AGORA2 Lactobacillus ruminis DSM 20403 NBRC 102161: Glycine, serine, alanine, and threonine metabolism
Organism: Lactobacillus ruminis DSM 20403 NBRC 102161
8 reactions and 9 genes.
Reactions are grouped by the subsystem they have in other AGORA2 strains.

reaction | equation | compartment | EC | gene rule | PMID
aspartate kinase, irreversible | L-aspartate + ATP => 4-Phospho-L-aspartate + ADP | cytoplasm | - | LRU01S_RS09350 or LRU01S_RS02655 | -
aspartate-semialdehyde dehydrogenase | L-Aspartate 4-semialdehyde + NADP+ + phosphate <=> 4-Phospho-L-aspartate + H+ + NADPH | cytoplasm | 1.2.1.11 | LRU01S_RS00580 | -
homoserine dehydrogenase (NADH) | L-homoserine + NAD+ <=> L-Aspartate 4-semialdehyde + H+ + NADH | cytoplasm | 1.1.1.3 | LRU01S_RS03640 | -
homoserine dehydrogenase (NADPH) | L-homoserine + NADP+ <=> L-Aspartate 4-semialdehyde + H+ + NADPH | cytoplasm | 1.1.1.3 | LRU01S_RS03640 | -
homoserine kinase | ATP + L-homoserine => ADP + H+ + O-phosphonato-L-homoserine(2-) | cytoplasm | 2.7.1.39 | LRU01S_RS03645 | -
Threonine Synthase | H2O + O-phosphonato-L-homoserine(2-) => phosphate + L-threonine | cytoplasm | 4.2.3.1 | LRU01S_RS03635 | -
3-Phospho-D-glycerateNAD+ 2-oxidoreductase | 3-Phospho-D-glycerate + NAD+ <=> 3-phosphonatooxypyruvate(3-) + H+ + NADH | cytoplasm | 1.1.1.95 | LRU01S_RS04015 or LRU01S_RS05740 | -
Phosphoserine Transaminase | 3-phosphonatooxypyruvate(3-) + L-glutamate => 2-Oxoglutarate + O-Phospho-L-serine | cytoplasm | 2.6.1.52 | LRU01S_RS05735 | -